ecoli_k12_genome (kshitijtandon/fisabio-gapseq-workshop): phosphatidylethanolamine biosynthesis I
Organism: an organism or community that the file does not name
32 reactions and 2 genes.

1. CDP-diacylglycerol:L-serine 3-phosphatidyltransferase (rxn06044_c0), EC 2.7.8.8
   L-Serine + CDP-diacylglycerol => 2 H+ + CMP + ps_BS  (cytosol)
   Genes: NP_417080.4

2. Phsophatidyl-L-serine carboxy-lyase (rxn06090_c0), EC 4.1.1.65
   H+ + ps_BS => CO2 + Phosphatidylethanolamine  (cytosol)
   Genes: NP_418584.1

3. Phosphatidylserine syntase (n-C12:0) (rxn09205_c0), EC 2.7.8.8
   L-Serine + CDP-1,2-didodecanoylglycerol => 2 H+ + CMP + phosphatidylserine didodecanoyl  (cytosol)
   Genes: NP_417080.4

4. Phosphatidylserine decarboxylase (n-C12:0) (rxn09197_c0), EC 4.1.1.65
   2 H+ + phosphatidylserine didodecanoyl => CO2 + phosphatidylethanolamine didodecanoyl  (cytosol)
   Genes: NP_418584.1

5. Phosphatidylserine syntase (n-C14:0) (rxn09206_c0), EC 2.7.8.8
   L-Serine + CDP-1,2-ditetradecanoylglycerol => 2 H+ + CMP + phosphatidylserine ditetradecanoyl  (cytosol)
   Genes: NP_417080.4

6. Phosphatidylserine decarboxylase (n-C14:0) (rxn09198_c0), EC 4.1.1.65
   2 H+ + phosphatidylserine ditetradecanoyl => CO2 + phosphatidylethanolamine ditetradecanoyl  (cytosol)
   Genes: NP_418584.1

7. Phosphatidylserine syntase (n-C14:1) (rxn09207_c0), EC 2.7.8.8
   L-Serine + CDP-1,2-ditetradec-7-enoylglycerol => 2 H+ + CMP + phosphatidylserine ditetradec-7-enoyl  (cytosol)
   Genes: NP_417080.4

8. Phosphatidylserine decarboxylase (n-C14:1) (rxn09199_c0), EC 4.1.1.65
   2 H+ + phosphatidylserine ditetradec-7-enoyl => CO2 + phosphatidylethanolamine ditetradec-7-enoyl  (cytosol)
   Genes: NP_418584.1

9. Phosphatidylserine syntase (n-C16:0) (rxn09208_c0), EC 2.7.8.8
   L-Serine + CDP-1,2-dihexadecanoylglycerol => 2 H+ + CMP + phosphatidylserine dihexadecanoyl  (cytosol)
   Genes: NP_417080.4

10. Phosphatidylserine decarboxylase (n-C16:0) (rxn09200_c0), EC 4.1.1.65
   2 H+ + phosphatidylserine dihexadecanoyl => CO2 + phosphatidylethanolamine dihexadecanoyl  (cytosol)
   Genes: NP_418584.1

11. Phosphatidylserine syntase (n-C16:1) (rxn09209_c0), EC 2.7.8.8
   L-Serine + CDP-1,2-dihexadec-9-enoylglycerol => 2 H+ + CMP + phosphatidylserine dihexadec-9-enoyl  (cytosol)
   Genes: NP_417080.4

12. Phosphatidylserine decarboxylase (n-C16:1) (rxn09201_c0), EC 4.1.1.65
   2 H+ + phosphatidylserine dihexadec-9-enoyl => CO2 + phosphatidylethanolamine dihexadec-9enoyl  (cytosol)
   Genes: NP_418584.1

13. Phosphatidylserine syntase (n-C18:0) (rxn09210_c0), EC 2.7.8.8
   L-Serine + CDP-1,2-dioctadecanoylglycerol => 2 H+ + CMP + phosphatidylserine dioctadecanoyl  (cytosol)
   Genes: NP_417080.4

14. Phosphatidylserine decarboxylase (n-C18:0) (rxn09202_c0), EC 4.1.1.65
   2 H+ + phosphatidylserine dioctadecanoyl => CO2 + phosphatidylethanolamine dioctadecanoyl  (cytosol)
   Genes: NP_418584.1

15. Phosphatidylserine syntase (n-C18:1) (rxn09211_c0), EC 2.7.8.8
   L-Serine + CDP-1,2-dioctadec-11-enoylglycerol => 2 H+ + CMP + phosphatidylserine dioctadec-11-enoyl  (cytosol)
   Genes: NP_417080.4

16. Phosphatidylserine decarboxylase (n-C18:1) (rxn09203_c0), EC 4.1.1.65
   2 H+ + phosphatidylserine dioctadec-11-enoyl => CO2 + phosphatidylethanolamine dioctadec-11-enoyl  (cytosol)
   Genes: NP_418584.1

17. Phosphatidylserine syntase (Ecoli) (rxn10111_c0), EC 2.7.8.8
   L-Serine + CDP-diacylglycerol <=> H+ + CMP + phosphatidylserine (Ecoli)  (cytosol)
   Genes: NP_417080.4

18. Phosphatidylserine decarboxylase (Ecoli) (rxn10110_c0), EC 4.1.1.65
   H+ + phosphatidylserine (Ecoli) => CO2 + Phosphatidylethanolamine (Ecoli)  (cytosol)
   Genes: NP_418584.1

19. isoheptadecanoyl-CDPdiacylglycerol-serine O-phosphatidyltransferase (rxn10226_c0), EC 2.7.8.8
   L-Serine + CDP-1,2-diisoheptadecanoylglycerol => 2 H+ + CMP + Diisoheptadecanoylphosphatidylserine  (cytosol)
   Genes: NP_417080.4

20. isoheptadecanoyl-phosphatidylserine decarboxylase (rxn10232_c0), EC 4.1.1.65
   2 H+ + Diisoheptadecanoylphosphatidylserine <=> CO2 + Diisoheptadecanoylphosphatidylethanolamine  (cytosol)
   Genes: NP_418584.1

21. anteisoheptadecanoyl-CDPdiacylglycerol-serine O-phosphatidyltransferase (rxn10227_c0), EC 2.7.8.8
   L-Serine + CDP-1,2-dianteisoheptadecanoylglycerol => 2 H+ + CMP + Dianteisoheptadecanoylphosphatidylserine  (cytosol)
   Genes: NP_417080.4

22. anteisoheptadecanoyl-phosphatidylserine decarboxylase (rxn10233_c0), EC 4.1.1.65
   2 H+ + Dianteisoheptadecanoylphosphatidylserine <=> CO2 + Dianteisoheptadecanoylphosphatidylethanolamine  (cytosol)
   Genes: NP_418584.1

23. isotetradecanoyl-CDPdiacylglycerol-serine O-phosphatidyltransferase (rxn10228_c0), EC 2.7.8.8
   L-Serine + CDP-1,2-diisotetradecanoylglycerol => 2 H+ + CMP + Diisotetradecanoylphosphatidylserine  (cytosol)
   Genes: NP_417080.4

24. isotetradecanoyl-phosphatidylserine decarboxylase (rxn10234_c0), EC 4.1.1.65
   2 H+ + Diisotetradecanoylphosphatidylserine <=> CO2 + Diisotetradecanoylphosphatidylethanolamine  (cytosol)
   Genes: NP_418584.1

25. isopentadecanoyl-CDPdiacylglycerol-serine O-phosphatidyltransferase (rxn10229_c0), EC 2.7.8.8
   L-Serine + CDP-1,2-diisopentadecanoylglycerol => 2 H+ + CMP + Diisopentadecanoylphosphatidylserine  (cytosol)
   Genes: NP_417080.4

26. isopentadecanoyl-phosphatidylserine decarboxylase (rxn10235_c0), EC 4.1.1.65
   2 H+ + Diisopentadecanoylphosphatidylserine <=> CO2 + Diisopentadecanoylphosphatidylethanolamine  (cytosol)
   Genes: NP_418584.1

27. anteisopentadecanoyl-CDPdiacylglycerol-serine O-phosphatidyltransferase (rxn10230_c0), EC 2.7.8.8
   L-Serine + CDP-1,2-dianteisopentadecanoylglycerol => 2 H+ + CMP + Dianteisopentadecanoylphosphatidylserine  (cytosol)
   Genes: NP_417080.4

28. anteisopentadecanoyl-phosphatidylserine decarboxylase (rxn10236_c0), EC 4.1.1.65
   2 H+ + Dianteisopentadecanoylphosphatidylserine <=> CO2 + Dianteisopentadecanoylphosphatidylethanolamine  (cytosol)
   Genes: NP_418584.1

29. isohexadecanoyl-CDPdiacylglycerol-serine O-phosphatidyltransferase (rxn10231_c0), EC 2.7.8.8
   L-Serine + CDP-1,2-diisohexadecanoylglycerol => 2 H+ + CMP + Diisohexadecanoylphosphatidylserine  (cytosol)
   Genes: NP_417080.4

30. isohexadecanoyl-phosphatidylserine decarboxylase (rxn10237_c0), EC 4.1.1.65
   2 H+ + Diisohexadecanoylphosphatidylserine <=> CO2 + Diisohexadecanoylphosphatidylethanolamine  (cytosol)
   Genes: NP_418584.1

31. archaetidylserine decarboxylase (rxn10440_c0), EC 4.1.1.65
   H+ + 2,3-O-phytanyl-sn-glycero-1-phosphoserine => CO2 + 2,3-O-phytanyl-sn-glycero-1-phosphoethanolamine  (cytosol)
   Genes: NP_418584.1

32. hydroxyarchaetidylserine decarboxylase (rxn10553_c0), EC 4.1.1.65
   H+ + 2-O-(3’-hydroxy)phytanyl-3-O-phytanyl-sn-glycero-l-phosphoserine => CO2 + 2-O-(3’-hydroxy)phytanyl-3-O-phytanyl-sn-glycero-l-phosphoethanolamine  (cytosol)
   Genes: NP_418584.1

Genes: NP_417080.4, NP_418584.1